The Consensus Genome-Scale Metabolic Model of Yeast (hongzhonglu/digital_cell_course): Transport [c, g]
Organism: Saccharomyces cerevisiae S288C
15 reactions and 3 genes.

1. GDP-mannose antiport
   GDP-alpha-D-mannose [cytoplasm] + GMP [Golgi] => GDP-alpha-D-mannose [Golgi] + GMP [cytoplasm]
   Genes: VRG4
   Evidence: PMID 9395539

2. GDP-alpha-D-mannose transport
   GDP-alpha-D-mannose [cytoplasm] <=> GDP-alpha-D-mannose [Golgi]
   Genes: VRG4

3. UDPgalactose transport
   UDP-D-galactose [cytoplasm] => UDP-D-galactose [Golgi]
   Genes: HUT1
   Evidence: PMID 11284009

4. GDP transport
   GDP [Golgi] <=> GDP [cytoplasm]

5. H+ diffusion
   H+ [cytoplasm] <=> H+ [Golgi]

6. water diffusion
   H2O [cytoplasm] <=> H2O [Golgi]

7. ceramide transport
   ceramide backbone [Golgi] => ceramide backbone [cytoplasm]
   Note: pseudo-reaction part of the SLIMEr formalism (PR #112); units in mg/gDWh

8. inositol phosphomannosylinositol phosphoceramide transport
   inositol phosphomannosylinositol phosphoceramide backbone [Golgi] => inositol phosphomannosylinositol phosphoceramide backbone [cytoplasm]
   Note: pseudo-reaction part of the SLIMEr formalism (PR #112); units in mg/gDWh

9. inositol-P-ceramide transport
   inositol-P-ceramide backbone [Golgi] => inositol-P-ceramide backbone [cytoplasm]
   Note: pseudo-reaction part of the SLIMEr formalism (PR #112); units in mg/gDWh

10. mannosylinositol phosphorylceramide transport
   mannosylinositol phosphorylceramide backbone [Golgi] => mannosylinositol phosphorylceramide backbone [cytoplasm]
   Note: pseudo-reaction part of the SLIMEr formalism (PR #112); units in mg/gDWh

11. Calcium-transporting ATPase 2 (EC 3.6.3.8) (Golgi Ca(2+)-ATPase)
   H2O [Golgi] + Ca(2+) [cytoplasm] + ATP [Golgi] => H+ [Golgi] + phosphate [Golgi] + Ca(2+) [Golgi] + ADP [Golgi]
   Genes: PMR1
   Note: added after new annotation (PR #142)

12. phosphate transport
   phosphate [cytoplasm] <=> phosphate [Golgi]
   Note: added after Gapfilling (PR #185); rhea:32823; unknown transporter

13. UDP transport
   UDP [cytoplasm] <=> UDP [Golgi]
   Note: added after Gapfilling (PR #185); unknown transporter

14. UMP transport
   UMP [cytoplasm] <=> UMP [Golgi]
   Note: added after Gapfilling (PR #185); rhea:27926; unknown transporter

15. UDP-N-acetyl-alpha-D-glucosamine transport
   UDP-N-acetyl-alpha-D-glucosamine [cytoplasm] <=> UDP-N-acetyl-alpha-D-glucosamine [Golgi]
   Note: added after Gapfilling (PR #185); seed:rxn09342; unknown transporter